One subsystem of Shigella flexneri 2002017_GCF_000022245.1.seed (wupeng1998/PEAR), a genome-scale metabolic model of Shigella flexneri 2002017: 15 reactions and 23 genes.
The model file names no subsystems; reactions are grouped by the subsystem or pathway that their identifiers have in BiGG, VMH, KEGG or MetaCyc, so a group may be only a fragment of its pathway.

reaction | equation | compartment | EC | gene rule | PMID
Carbon-dioxide:ammonia ligase (ADP-forming,carbamate-phosphorylating) | H2O + 2 ATP + CO2 + NH3 => 2 ADP + Phosphate + 3 H+ + Carbamoylphosphate | cytosol | 6.3.4.16, 6.3.4.16- | WP_000210878.1 | -
L-aspartate:L-glutamine amido-ligase (AMP-forming) | H2O + ATP + L-Aspartate + L-Glutamine => PPi + AMP + L-Glutamate + 2 H+ + L-Asparagine | cytosol | 6.3.5.4 | WP_000337052.1 | -
L-Alanine:2-oxoglutarate aminotransferase | 2-Oxoglutarate + L-Alanine <=> Pyruvate + L-Glutamate | cytosol | 2.6.1.2 | WP_000785918.1 or WP_000074527.1 | -
L-glutamine:D-fructose-6-phosphate isomerase (deaminating) | L-Glutamine + D-fructose-6-phosphate <=> L-Glutamate + D-Glucosamine phosphate | cytosol | 2.6.1.16 | WP_000334086.1 | -
L-Glutamate:ammonia ligase (ADP-forming) | ATP + NH3 + L-Glutamate => ADP + Phosphate + L-Glutamine + H+ | cytosol | 6.3.1.2 | WP_001271717.1 | -
L-Glutamine amidohydrolase | H2O + L-Glutamine => NH3 + L-Glutamate | cytosol | 3.5.1.2, 3.5.1.38, 6.3.5.4 | WP_001126371.1 or WP_000883028.1 or WP_000257419.1 or WP_005086795.1 | -
L-Glutamate:NADP+ oxidoreductase (deaminating) | H2O + NADP + L-Glutamate <=> NADPH + NH3 + 2-Oxoglutarate + H+ | cytosol | 1.4.1.3, 1.4.1.4 | WP_000081672.1 or WP_005105927.1 or WP_077696322.1 | -
L-Aspartate:2-oxoglutarate aminotransferase | 2-Oxoglutarate + L-Aspartate <=> L-Glutamate + Oxaloacetate | cytosol | 2.6.1.1 | WP_000462669.1 or WP_000486978.1 | -
L-glutamate 1-carboxy-lyase (4-aminobutanoate-forming) | L-Glutamate + H+ => CO2 + GABA | cytosol | 4.1.1.15 | WP_000358930.1 or WP_000372244.1 | -
L-Glutamate:NADP+ oxidoreductase (transaminating) | NADP + 2 L-Glutamate <=> NADPH + 2-Oxoglutarate + L-Glutamine + H+ | cytosol | 1.4.1.13 | WP_000081672.1 and WP_005105927.1 | -
L-Asparagine amidohydrolase | H2O + L-Asparagine => NH3 + L-Aspartate | cytosol | 3.5.1.1, 3.5.1.38 | WP_000394115.1 or WP_001170173.1 | -
L-Aspartate:ammonia ligase (AMP-forming) | ATP + NH3 + L-Aspartate => PPi + AMP + 2 H+ + L-Asparagine | cytosol | 6.3.1.1, 6.3.5.4 | WP_000845131.1 | -
L-Citrulline:L-aspartate ligase (AMP-forming) | ATP + L-Aspartate + Citrulline => PPi + AMP + 2 H+ + L-Argininosuccinate | cytosol | 6.3.4.5 | WP_000207682.1 | -
2-(Nomega-L-arginino)succinate arginine-lyase (fumarate-forming) | L-Argininosuccinate <=> L-Arginine + Fumarate | cytosol | 4.3.2.1 | WP_001230091.1 | -
L-Aspartate ammonia-lyase | L-Aspartate <=> NH3 + Fumarate | cytosol | 3.5.1.38, 4.3.1.1 | WP_000069437.1 | -

Genes: WP_000337052.1, WP_000785918.1, WP_000074527.1, WP_001230091.1, WP_000845131.1, WP_000334086.1, WP_001271717.1, WP_000210878.1, WP_001126371.1, WP_000883028.1, WP_000257419.1, WP_005086795.1, WP_000081672.1, WP_005105927.1, WP_077696322.1, WP_000462669.1, WP_000486978.1, WP_000358930.1, WP_000372244.1, WP_000207682.1, WP_000394115.1, WP_001170173.1, WP_000069437.1

Subsystem: Alanine, aspartate and glutamate metabolism